A KEGG organism pathway
Organism: Planktothrix pseudagardhii (Prokaryotes > Bacteria > Cyanobacteriota > Planktothrix) (part 4 of 7)
The steps and any description are KEGG's general ones. This genome's genes are matched to them by orthology.

Reaction sequence 56:
Step 9: 2-Carboxy-1,4-naphthoquinone + Phytyl diphosphate <=> 2-Phytyl-1,4-naphthoquinone. Phytyl diphosphate + 2-Carboxy-1,4-naphthoquinone <=> 2-Phytyl-1,4-naphthoquinone + Diphosphate + CO2 (R12255, EC 2.5.1.130). Catalysed by 2-carboxy-1,4-naphthoquinone phytyltransferase: menA (NO713_00788).
Step 10: 2-Phytyl-1,4-naphthoquinone <=> Demethylphylloquinol. 2-Phytyl-1,4-naphthoquinone + NADPH + H+ <=> Demethylphylloquinol + NADP+ (R11061, EC 1.6.5.12). Catalysed by demethylphylloquinone reductase: ndbB (NO713_01928).
Step 11: Demethylphylloquinol <=> Phylloquinol. Demethylphylloquinol + S-Adenosyl-L-methionine <=> Phylloquinol + S-Adenosyl-L-homocysteine (R04994, EC 2.1.1.329). Catalysed by demethylphylloquinol methyltransferase: menG (NO713_03669).

Reaction sequence 57 (genes listed for only part of it):
Step 1: Uroporphyrinogen III <=> Precorrin 2. Reaction R03194 (cobA, hemD), as in step 1 of reaction sequence 50.
Step 2: Precorrin 2 <=> Precorrin 3A. S-Adenosyl-L-methionine + Precorrin 2 <=> S-Adenosyl-L-homocysteine + Precorrin 3A + H+ (R03948, EC 2.1.1.130). Catalysed by precorrin-2/cobalt-factor-2 C20-methyltransferase: cobI.
Step 3: Precorrin 3A <=> Precorrin 3B. Reaction R05217. No gene is listed for this step.
Step 4: Precorrin 3B <=> Precorrin 4. S-Adenosyl-L-methionine + Precorrin 3B <=> S-Adenosyl-L-homocysteine + Precorrin 4 (R05180, EC 2.1.1.131). Catalysed by cobalt-precorrin 5A hydrolase / cobalt-factor III methyltransferase / precorrin-3B C17-methyltransferase: cbiH60.
Step 5: Precorrin 4 <=> Precorrin 5. S-Adenosyl-L-methionine + Precorrin 4 <=> S-Adenosyl-L-homocysteine + Precorrin 5 (R05181, EC 2.1.1.133). Catalysed by precorrin-4/cobalt-precorrin-4 C11-methyltransferase: cbiF.
Step 6: Precorrin 5 <=> Precorrin 6X. Reaction R05219. No gene is listed for this step.
Step 7: Precorrin 6X <=> Precorrin 6Y. Precorrin 6Y + NADP+ <=> Precorrin 6X + NADPH + H+ (R05150, EC 1.3.1.54). Catalysed by precorrin-6A/cobalt-precorrin-6A reductase: cbiJ.
Step 8: Precorrin 6Y <=> Precorrin 8X. 2 S-Adenosyl-L-methionine + Precorrin 6Y <=> 2 S-Adenosyl-L-homocysteine + Precorrin 8X + CO2 (R05149, EC 2.1.1.132). Catalysed by precorrin-6B C5,15-methyltransferase / cobalt-precorrin-6B C5,C15-methyltransferase: cbiET.
Step 9: Precorrin 8X <=> Hydrogenobyrinate (R05177, EC 5.4.99.61). Catalysed by precorrin-8X/cobalt-precorrin-8 methylmutase: cbiC.
Step 10: Hydrogenobyrinate <=> Hydrogenobyrinate a,c diamide. Hydrogenobyrinate + 2 L-Glutamine + 2 ATP + 2 H2O <=> Hydrogenobyrinate a,c diamide + 2 Orthophosphate + 2 L-Glutamate + 2 ADP (R05224, EC 6.3.5.9). Catalysed by cobyrinic acid a,c-diamide synthase: cbiA.
Step 11: Hydrogenobyrinate a,c diamide <=> Cob(II)yrinate a,c diamide. Hydrogenobyrinate a,c diamide + Cobalt ion + ATP + H2O <=> Cob(II)yrinate a,c diamide + Orthophosphate + ADP + H+ (R05227, EC 6.6.1.2). Catalysed by cobaltochelatase CobN: cobN (NO713_01771).

Reaction sequence 58 (genes listed for only part of it):
Step 1: GTP <=> 2,5-Diamino-6-(5-phospho-D-ribosylamino)pyrimidin-4(3H)-one. GTP + 4 H2O <=> Formate + 2,5-Diamino-6-(5-phospho-D-ribosylamino)pyrimidin-4(3H)-one + 2 Orthophosphate (R00425, EC 3.5.4.25). Catalysed by 3,4-dihydroxy 2-butanone 4-phosphate synthase / GTP cyclohydrolase II: ribBA (NO713_01689).
Step 2: 2,5-Diamino-6-(5-phospho-D-ribosylamino)pyrimidin-4(3H)-one <=> 5-Amino-6-(5'-phosphoribosylamino)uracil. 2,5-Diamino-6-(5-phospho-D-ribosylamino)pyrimidin-4(3H)-one + H2O <=> 5-Amino-6-(5'-phosphoribosylamino)uracil + Ammonia (R03459, EC 3.5.4.26). Catalysed by diaminohydroxyphosphoribosylaminopyrimidine deaminase / 5-amino-6-(5-phosphoribosylamino)uracil reductase: ribD (NO713_02047).
Step 3: 5-Amino-6-(5'-phosphoribosylamino)uracil <=> 5-Amino-6-(5'-phospho-D-ribitylamino)uracil. 5-Amino-6-(5'-phospho-D-ribitylamino)uracil + NADP+ <=> 5-Amino-6-(5'-phosphoribosylamino)uracil + NADPH + H+ (R03458, EC 1.1.1.193). Catalysed by diaminohydroxyphosphoribosylaminopyrimidine deaminase / 5-amino-6-(5-phosphoribosylamino)uracil reductase: ribD.
Step 4: 5-Amino-6-(5'-phospho-D-ribitylamino)uracil <=> 5-Amino-6-(1-D-ribitylamino)uracil. Reaction R07280. No gene is listed for this step.
Step 5: New starting compound: D-Ribulose 5-phosphate <=> L-3,4-Dihydroxybutan-2-one 4-phosphate. D-Ribulose 5-phosphate <=> L-3,4-Dihydroxybutan-2-one 4-phosphate + Formate (R07281, EC 4.1.99.12). Catalysed by 3,4-dihydroxy 2-butanone 4-phosphate synthase / GTP cyclohydrolase II: ribBA.
Step 6: 5-Amino-6-(1-D-ribitylamino)uracil + L-3,4-Dihydroxybutan-2-one 4-phosphate <=> 6,7-Dimethyl-8-(D-ribityl)lumazine. 5-Amino-6-(1-D-ribitylamino)uracil + L-3,4-Dihydroxybutan-2-one 4-phosphate <=> 6,7-Dimethyl-8-(D-ribityl)lumazine + 2 H2O + Orthophosphate (R04457, EC 2.5.1.78). Catalysed by 6,7-dimethyl-8-ribityllumazine synthase: ribH (NO713_03232).
Step 7: 6,7-Dimethyl-8-(D-ribityl)lumazine <=> Riboflavin. 2 6,7-Dimethyl-8-(D-ribityl)lumazine <=> Riboflavin + 5-Amino-6-(1-D-ribitylamino)uracil (R00066, EC 2.5.1.9). Catalysed by riboflavin synthase: ribE (NO713_03936).
Step 8: Riboflavin <=> FMN. ATP + Riboflavin <=> ADP + FMN (R00549, EC 2.7.1.26). Catalysed by riboflavin kinase / FMN adenylyltransferase: ribF (NO713_03636).
Step 9: FMN <=> FAD. ATP + FMN <=> Diphosphate + FAD (R00161, EC 2.7.7.2). Catalysed by riboflavin kinase / FMN adenylyltransferase: ribF.

Reaction sequence 59:
Step 1: ADP <=> dADP. dADP + Thioredoxin disulfide + H2O <=> Thioredoxin + ADP (R02017, EC 1.17.4.1). Catalysed by ribonucleoside-diphosphate reductase alpha chain: nrdA (NO713_01624).
Step 2: dADP <=> dATP. ATP + dADP <=> ADP + dATP (R01137, EC 2.7.4.6). Catalysed by nucleoside-diphosphate kinase: ndk.
Step 3: New starting compound: GDP <=> dGDP. dGDP + Thioredoxin disulfide + H2O <=> GDP + Thioredoxin (R02019, EC 1.17.4.1). Catalysed by ribonucleoside-diphosphate reductase alpha chain: nrdA.
Step 4: dGDP <=> dGTP. ATP + dGDP <=> ADP + dGTP (R01857, EC 2.7.4.6). Catalysed by nucleoside-diphosphate kinase: ndk.
Step 5: New starting compound: CDP <=> dCDP. dCDP + Thioredoxin disulfide + H2O <=> Thioredoxin + CDP (R02024, EC 1.17.4.1). Catalysed by ribonucleoside-diphosphate reductase alpha chain: nrdA.
Step 6: dCDP <=> dCTP. ATP + dCDP <=> ADP + dCTP (R02326, EC 2.7.4.6). Catalysed by nucleoside-diphosphate kinase: ndk.
Step 7: New starting compound: UDP <=> dUDP. dUDP + Thioredoxin disulfide + H2O <=> Thioredoxin + UDP (R02018, EC 1.17.4.1). Catalysed by ribonucleoside-diphosphate reductase alpha chain: nrdA.
Step 8: dUDP <=> dUTP. ATP + dUDP <=> ADP + dUTP (R02331, EC 2.7.4.6). Catalysed by nucleoside-diphosphate kinase: ndk.

Reaction sequence 60 (genes listed for only part of it):
Step 1: Cob(II)yrinate a,c diamide <=> Adenosyl cobyrinate a,c diamide. 2 ATP + 2 Cob(II)yrinate a,c diamide + [Reduced NADPH---hemoprotein reductase] <=> 2 Triphosphate + 2 Adenosyl cobyrinate a,c diamide + [Oxidized NADPH---hemoprotein reductase] (R12184, EC 2.5.1.17). Catalysed by cob(I)alamin adenosyltransferase: cobO (NO713_01685).
Step 2: Adenosyl cobyrinate a,c diamide <=> Adenosyl cobyrinate hexaamide. Adenosyl cobyrinate a,c diamide + 4 L-Glutamine + 4 ATP + 4 H2O <=> Adenosyl cobyrinate hexaamide + 4 L-Glutamate + 4 Orthophosphate + 4 ADP (R05225, EC 6.3.5.10). Catalysed by adenosylcobyric acid synthase: cobQ (NO713_03051).
Step 3: Adenosyl cobyrinate hexaamide <=> Adenosyl cobinamide. ATP + Adenosyl cobyrinate hexaamide + (R)-1-Aminopropan-2-ol <=> ADP + Orthophosphate + Adenosyl cobinamide (R07302, EC 6.3.1.10). Catalysed by adenosylcobinamide-phosphate synthase: cobD (NO713_03577).
Step 4: Adenosyl cobinamide <=> Adenosyl cobinamide phosphate. Adenosyl cobinamide + ATP <=> Adenosyl cobinamide phosphate + ADP (R05221, EC 2.7.1.156). Catalysed by adenosylcobinamide kinase / adenosylcobinamide-phosphate guanylyltransferase: cobP (NO713_05557). Alternatively: Adenosyl cobinamide + GTP <=> Adenosyl cobinamide phosphate + GDP (R06558, EC 2.7.1.156). Catalysed by adenosylcobinamide kinase / adenosylcobinamide-phosphate guanylyltransferase: cobP.
Alternative to steps 3-4: Adenosyl cobyrinate hexaamide <=> Adenosyl cobinamide phosphate. Adenosyl cobyrinate hexaamide + D-1-Aminopropan-2-ol O-phosphate + ATP <=> Adenosyl cobinamide phosphate + ADP + Orthophosphate (R06529, EC 6.3.1.10). Catalysed by adenosylcobinamide-phosphate synthase: cobD.
Step 5: Adenosyl cobinamide phosphate <=> Adenosine-GDP-cobinamide. Adenosyl cobinamide phosphate + GTP <=> Adenosine-GDP-cobinamide + Diphosphate (R05222, EC 2.7.7.62). Catalysed by adenosylcobinamide kinase / adenosylcobinamide-phosphate guanylyltransferase: cobP.
Step 6: New starting compound: Dimethylbenzimidazole <=> N1-(5-Phospho-alpha-D-ribosyl)-5,6-dimethylbenzimidazole. Reaction R04148. No gene is listed for this step.
Step 7: N1-(5-Phospho-alpha-D-ribosyl)-5,6-dimethylbenzimidazole <=> alpha-Ribazole. Reaction R04594. No gene is listed for this step.
Step 8: Adenosine-GDP-cobinamide + alpha-Ribazole <=> Cobamide coenzyme. Cobamide coenzyme + GMP <=> Adenosine-GDP-cobinamide + alpha-Ribazole (R05223, EC 2.7.8.26). Catalysed by adenosylcobinamide-GDP ribazoletransferase: cobS (NO713_00564).

Reaction sequence 61 (genes listed for only part of it):
Step 1: Malonyl-[acyl-carrier protein] <=> Malonyl-[acp] methyl ester. Reaction R09543. No gene is listed for this step.
Step 2: Malonyl-[acp] methyl ester <=> 3-Ketoglutaryl-[acp] methyl ester. Malonyl-[acp] methyl ester + Malonyl-[acyl-carrier protein] <=> 3-Ketoglutaryl-[acp] methyl ester + CO2 + Acyl-carrier protein (R10115, EC 2.3.1.179). Catalysed by 3-oxoacyl-[acyl-carrier-protein] synthase II: fabF, OXSM.
Step 3: 3-Ketoglutaryl-[acp] methyl ester <=> 3-Hydroxyglutaryl-[acp] methyl ester. 3-Ketoglutaryl-[acp] methyl ester + NADPH + H+ <=> 3-Hydroxyglutaryl-[acp] methyl ester + NADP+ (R10116, EC 1.1.1.100). Catalysed by 3-oxoacyl-[acyl-carrier protein] reductase: fabG.
Step 4: 3-Hydroxyglutaryl-[acp] methyl ester <=> Enoylglutaryl-[acp] methyl ester. 3-Hydroxyglutaryl-[acp] methyl ester <=> Enoylglutaryl-[acp] methyl ester + H2O (R10117, EC 4.2.1.59). Catalysed by 3-hydroxyacyl-[acyl-carrier-protein] dehydratase: fabZ.
Step 5: Enoylglutaryl-[acp] methyl ester <=> Glutaryl-[acp] methyl ester. Enoylglutaryl-[acp] methyl ester + NADPH + H+ <=> Glutaryl-[acp] methyl ester + NADP+ (R10118, EC 1.3.1.10). Catalysed by enoyl-[acyl-carrier protein] reductase I: fabI.
Step 6: Glutaryl-[acp] methyl ester <=> 3-Ketopimeloyl-[acp] methyl ester. Glutaryl-[acp] methyl ester + Malonyl-[acyl-carrier protein] <=> 3-Ketopimeloyl-[acp] methyl ester + CO2 + Acyl-carrier protein (R10119, EC 2.3.1.179). Catalysed by 3-oxoacyl-[acyl-carrier-protein] synthase II: fabF, OXSM.
Step 7: 3-Ketopimeloyl-[acp] methyl ester <=> 3-Hydroxypimeloyl-[acp] methyl ester. 3-Ketopimeloyl-[acp] methyl ester + NADPH + H+ <=> 3-Hydroxypimeloyl-[acp] methyl ester + NADP+ (R10120, EC 1.1.1.100). Catalysed by 3-oxoacyl-[acyl-carrier protein] reductase: fabG.
Step 8: 3-Hydroxypimeloyl-[acp] methyl ester <=> Enoylpimeloyl-[acp] methyl ester. 3-Hydroxypimeloyl-[acp] methyl ester <=> Enoylpimeloyl-[acp] methyl ester + H2O (R10121, EC 4.2.1.59). Catalysed by 3-hydroxyacyl-[acyl-carrier-protein] dehydratase: fabZ.
Step 9: Enoylpimeloyl-[acp] methyl ester <=> Pimeloyl-[acyl-carrier protein] methyl ester. Enoylpimeloyl-[acp] methyl ester + NADPH + H+ <=> Pimeloyl-[acyl-carrier protein] methyl ester + NADP+ (R10122, EC 1.3.1.10). Catalysed by enoyl-[acyl-carrier protein] reductase I: fabI.
Step 10: Pimeloyl-[acyl-carrier protein] methyl ester <=> Pimeloyl-[acyl-carrier protein]. Reaction R09725. No gene is listed for this step.

Reaction sequence 62:
Step 1: L-Glutamine <=> Carbamoyl phosphate. Reaction R00575 (carB, carA), as in step 2 of reaction sequence 18.
Step 2: Carbamoyl phosphate <=> N-Carbamoyl-L-aspartate. Carbamoyl phosphate + L-Aspartate <=> Orthophosphate + N-Carbamoyl-L-aspartate (R01397, EC 2.1.3.2). Catalysed by aspartate carbamoyltransferase catalytic subunit: pyrB (NO713_04117).
Step 3: N-Carbamoyl-L-aspartate <=> (S)-Dihydroorotate. (S)-Dihydroorotate + H2O <=> N-Carbamoyl-L-aspartate (R01993, EC 3.5.2.3). Catalysed by dihydroorotase: pyrC (NO713_00752), pyrC (NO713_00754).
Step 4: (S)-Dihydroorotate <=> Orotate. (S)-Dihydroorotate + Fumarate <=> Orotate + Succinate (R01867, EC 1.3.98.1). Catalysed by dihydroorotate dehydrogenase (fumarate): pyrD (NO713_01710). Alternatively: (S)-Dihydroorotate + Quinone <=> Orotate + Hydroquinone (R01868, EC 1.3.5.2). Catalysed by dihydroorotate dehydrogenase: pyrD (NO713_00654).
Step 5: Orotate + 5-Phospho-alpha-D-ribose 1-diphosphate <=> Orotidine 5'-phosphate. Orotidine 5'-phosphate + Diphosphate <=> Orotate + 5-Phospho-alpha-D-ribose 1-diphosphate (R01870, EC 2.4.2.10). Catalysed by orotate phosphoribosyltransferase: pyrE (NO713_01778); uridine monophosphate synthetase: pyrFE (NO713_03785).
Step 6: Orotidine 5'-phosphate <=> UMP. Orotidine 5'-phosphate <=> UMP + CO2 (R00965, EC 4.1.1.23). Catalysed by orotidine-5'-phosphate decarboxylase: pyrF (NO713_03655); uridine monophosphate synthetase: pyrFE.

Reaction sequence 63 (genes listed for only part of it):
Step 1: L-Aspartate <=> 4-Phospho-L-aspartate. Reaction R00480 (lysC), as in step 1 of reaction sequence 10.
Step 2: 4-Phospho-L-aspartate <=> L-Aspartate 4-semialdehyde. Reaction R02291 (asd), as in step 2 of reaction sequence 10.
Step 3: L-Aspartate 4-semialdehyde <=> L-Homoserine. Reaction R01773 (hom), as in step 3 of reaction sequence 15. Alternatively: Reaction R01775 (hom), as in step 3 of reaction sequence 15.
Step 4: L-Homoserine <=> O-Succinyl-L-homoserine. Succinyl-CoA + L-Homoserine <=> CoA + O-Succinyl-L-homoserine (R01777, EC 2.3.1.46). Catalysed by homoserine O-acetyltransferase/O-succinyltransferase: metXA (NO713_00274).
Step 5: O-Succinyl-L-homoserine <=> L-Cystathionine. Reaction R03260. No gene is listed for this step.
Step 6: From the product of step 3: L-Homoserine <=> O-Phospho-L-homoserine. Reaction R01771 (thrB), as in step 4 of reaction sequence 15.
Step 7: O-Phospho-L-homoserine <=> L-Cystathionine. Reaction R13363. No gene is listed for this step.
Step 8: L-Cystathionine <=> L-Homocysteine. Reaction R01286. No gene is listed for this step.
Step 9: L-Homocysteine <=> L-Methionine. 5-Methyltetrahydrofolate + L-Homocysteine <=> Tetrahydrofolate + L-Methionine (R00946, EC 2.1.1.13). Catalysed by 5-methyltetrahydrofolate--homocysteine methyltransferase: metH (NO713_02347).

Reaction sequence 64 (genes listed for only part of it):
Step 1: Phosphoenolpyruvate + D-Erythrose 4-phosphate <=> 2-Dehydro-3-deoxy-D-arabino-heptonate 7-phosphate. Phosphoenolpyruvate + D-Erythrose 4-phosphate + H2O <=> 2-Dehydro-3-deoxy-D-arabino-heptonate 7-phosphate + Orthophosphate (R01826, EC 2.5.1.54). Catalysed by 3-deoxy-7-phosphoheptulonate synthase: aroF (NO713_01234), aroA (NO713_01524).
Step 2: 2-Dehydro-3-deoxy-D-arabino-heptonate 7-phosphate <=> 3-Dehydroquinate. 2-Dehydro-3-deoxy-D-arabino-heptonate 7-phosphate <=> 3-Dehydroquinate + Orthophosphate (R03083, EC 4.2.3.4). Catalysed by 3-dehydroquinate synthase: aroB (NO713_00407).
Step 3: 3-Dehydroquinate <=> 3-Dehydroshikimate. 3-Dehydroquinate <=> 3-Dehydroshikimate + H2O (R03084, EC 4.2.1.10). Catalysed by 3-dehydroquinate dehydratase II: aroQ (NO713_02010).
Step 4: 3-Dehydroshikimate <=> Shikimate. Reaction R02413. No gene is listed for this step.
Step 5: Shikimate <=> Shikimate 3-phosphate. ATP + Shikimate <=> ADP + Shikimate 3-phosphate (R02412, EC 2.7.1.71). Catalysed by shikimate kinase: aroK (NO713_02351).
Step 6: Shikimate 3-phosphate <=> 5-O-(1-Carboxyvinyl)-3-phosphoshikimate. Phosphoenolpyruvate + Shikimate 3-phosphate <=> Orthophosphate + 5-O-(1-Carboxyvinyl)-3-phosphoshikimate (R03460, EC 2.5.1.19). Catalysed by 3-phosphoshikimate 1-carboxyvinyltransferase: aroA (NO713_00910).
Step 7: 5-O-(1-Carboxyvinyl)-3-phosphoshikimate <=> Chorismate. 5-O-(1-Carboxyvinyl)-3-phosphoshikimate <=> Chorismate + Orthophosphate (R01714, EC 4.2.3.5). Catalysed by chorismate synthase: aroC (NO713_02299).

Reaction sequence 65:
Step 1: UDP <=> dUDP. Reaction R02018 (nrdA), as in step 7 of reaction sequence 59.
Step 2: dUDP <=> dUTP. Reaction R02331 (ndk), as in step 8 of reaction sequence 59.
Step 3: dUTP <=> dUMP. dUTP + H2O <=> dUMP + Diphosphate (R02100, EC 3.6.1.23). Catalysed by dUTP diphosphatase: dut (NO713_05279).
Step 4: dUMP <=> dTMP. 5,10-Methylenetetrahydrofolate + dUMP + NADPH + H+ <=> Tetrahydrofolate + dTMP + NADP+ (R06613, EC 2.1.1.148). Catalysed by thymidylate synthase (FAD): NO713_05280.
Step 5: dTMP <=> dTDP. ATP + dTMP <=> ADP + dTDP (R02094, EC 2.7.4.9). Catalysed by dTMP kinase: tmk (NO713_00154).
Step 6: dTDP <=> dTTP. ATP + dTDP <=> ADP + dTTP (R02093, EC 2.7.4.6). Catalysed by nucleoside-diphosphate kinase: ndk.

Reaction sequence 66 (genes listed for only part of it):
Step 1: Xanthine <=> Urate. Reaction R02103 (XDH1, XDH), as in step 7 of reaction sequence 17.
Step 2: Urate <=> 5-Hydroxyisourate. Urate + NADH + H+ + Oxygen <=> 5-Hydroxyisourate + NAD+ + H2O (R09514, EC 1.14.13.113). Catalysed by FAD-dependent urate hydroxylase: hpxO (NO713_00826).
Step 3: 5-Hydroxyisourate <=> 5-Hydroxy-2-oxo-4-ureido-2,5-dihydro-1H-imidazole-5-carboxylate. 5-Hydroxyisourate + H2O <=> 5-Hydroxy-2-oxo-4-ureido-2,5-dihydro-1H-imidazole-5-carboxylate (R06601, EC 3.5.2.17). Catalysed by 5-hydroxyisourate hydrolase: NO713_00824.
Step 4: 5-Hydroxy-2-oxo-4-ureido-2,5-dihydro-1H-imidazole-5-carboxylate <=> (S)-Allantoin. 5-Hydroxy-2-oxo-4-ureido-2,5-dihydro-1H-imidazole-5-carboxylate <=> (S)-Allantoin + CO2 (R06604, EC 4.1.1.97). Catalysed by 2-oxo-4-hydroxy-4-carboxy-5-ureidoimidazoline decarboxylase: uao (NO713_00823).
Step 5: (S)-Allantoin <=> Allantoate. (S)-Allantoin + H2O <=> Allantoate (R02425, EC 3.5.2.5). Catalysed by allantoinase: cda1 (NO713_01919).
Step 6: Allantoate <=> Urea. Reaction R02422. No gene is listed for this step.

Reaction sequence 67 (genes listed for only part of it):
Step 1: Sulfur-carrier protein <=> Adenylyl-[sulfur-carrier protein]. Reaction R07459. No gene is listed for this step.
Step 2: Adenylyl-[sulfur-carrier protein] <=> Thiocarboxy-[sulfur-carrier protein]. Reaction R07461. No gene is listed for this step.
Step 3: New starting compound: Glycine <=> Iminoglycine. Glycine + Oxygen <=> Iminoglycine + Hydrogen peroxide (R07463, EC 1.4.3.19). Catalysed by glycine oxidase: thiO_thiG (NO713_02915).
Step 4: 1-Deoxy-D-xylulose 5-phosphate + Iminoglycine + Thiocarboxy-[sulfur-carrier protein] <=> 2-[(2R,5Z)-2-Carboxy-4-methylthiazol-5(2H)-ylidene]ethyl phosphate. 1-Deoxy-D-xylulose 5-phosphate + Iminoglycine + Thiocarboxy-[sulfur-carrier protein] <=> 2-[(2R,5Z)-2-Carboxy-4-methylthiazol-5(2H)-ylidene]ethyl phosphate + Sulfur-carrier protein + 2 H2O (R10247, EC 2.8.1.10). Catalysed by thiazole synthase: thiG (NO713_03645).
Step 5: 2-[(2R,5Z)-2-Carboxy-4-methylthiazol-5(2H)-ylidene]ethyl phosphate <=> 2-(2-Carboxy-4-methylthiazol-5-yl)ethyl phosphate. Reaction R09977. No gene is listed for this step.
Step 6: New starting compound: Aminoimidazole ribotide <=> 4-Amino-2-methyl-5-(phosphooxymethyl)pyrimidine. Aminoimidazole ribotide + S-Adenosyl-L-methionine <=> 4-Amino-2-methyl-5-(phosphooxymethyl)pyrimidine + 5'-Deoxyadenosine + L-Methionine + Formate + CO (R03472, EC 4.1.99.17). Catalysed by phosphomethylpyrimidine synthase: thiC (NO713_00319).
Step 7: 4-Amino-2-methyl-5-(phosphooxymethyl)pyrimidine <=> 4-Amino-5-hydroxymethyl-2-methylpyrimidine diphosphate. Reaction R04509. No gene is listed for this step.
Step 8: 4-Amino-5-hydroxymethyl-2-methylpyrimidine diphosphate + 2-(2-Carboxy-4-methylthiazol-5-yl)ethyl phosphate <=> Thiamin monophosphate. 4-Amino-5-hydroxymethyl-2-methylpyrimidine diphosphate + 2-(2-Carboxy-4-methylthiazol-5-yl)ethyl phosphate <=> Thiamin monophosphate + Diphosphate + CO2 (R10712, EC 2.5.1.3). Catalysed by thiamine-phosphate pyrophosphorylase: thiE (NO713_04987).
Step 9: Thiamin monophosphate <=> Thiamin diphosphate. ATP + Thiamin monophosphate <=> ADP + Thiamin diphosphate (R00617, EC 2.7.4.16). Catalysed by thiamine-monophosphate kinase: thiL (NO713_00786).

Reaction sequence 68 (genes listed for only part of it):
Step 1: Oxaloacetate + Propanoyl-CoA <=> 2-Methylcitrate. 2-Methylcitrate + CoA <=> Propanoyl-CoA + Oxaloacetate + H2O (R00931, EC 2.3.3.5). Catalysed by 2-methylcitrate synthase: gltA.
Step 2: 2-Methylcitrate <=> 2-Methyl-trans-aconitate. Reaction R11263. No gene is listed for this step.
Step 3: 2-Methyl-trans-aconitate <=> (Z)-But-2-ene-1,2,3-tricarboxylate. Reaction R11264. No gene is listed for this step.
Step 4: (Z)-But-2-ene-1,2,3-tricarboxylate <=> (2S,3R)-3-Hydroxybutane-1,2,3-tricarboxylate. (2S,3R)-3-Hydroxybutane-1,2,3-tricarboxylate <=> (Z)-But-2-ene-1,2,3-tricarboxylate + H2O (R04425, EC 4.2.1.99). Catalysed by aconitate hydratase 2 / 2-methylisocitrate dehydratase: acnB.
Step 5: (2S,3R)-3-Hydroxybutane-1,2,3-tricarboxylate <=> Succinate. Reaction R00409. No gene is listed for this step.
Step 6: Succinate <=> Fumarate. Reaction R02164 (sdhA, sdhB, sdhE), as in step 8 of reaction sequence 49.
Step 7: Fumarate <=> (S)-Malate. Reaction R01082 (fumC), as in step 9 of reaction sequence 49.
Step 8: (S)-Malate <=> Oxaloacetate. Reaction R00342 (mdh), as in step 2 of reaction sequence 44.

Reaction sequence 69:
Step 1: Chorismate <=> Prephenate (R01715, EC 5.4.99.5). Catalysed by chorismate mutase: aroH (NO713_03834).
Step 2: Prephenate <=> Phenylpyruvate. Prephenate <=> Phenylpyruvate + H2O + CO2 (R01373, EC 4.2.1.51). Catalysed by prephenate dehydratase: pheA (NO713_03110).
Step 3: Phenylpyruvate <=> L-Phenylalanine. L-Phenylalanine + 2-Oxoglutarate <=> Phenylpyruvate + L-Glutamate (R00694, EC 2.6.1.1, 2.6.1.9). Catalysed by aspartate aminotransferase: aspC (NO713_01390); histidinol-phosphate aminotransferase: hisC.

Reaction sequence 70 (genes listed for only part of it):
Step 1: L-Methionine <=> S-Adenosyl-L-methionine. Reaction R00177 (metK), as in step 1 of reaction sequence 55.
Step 2: S-Adenosyl-L-methionine <=> S-Adenosyl-L-homocysteine. S-Adenosyl-L-methionine + DNA cytosine <=> S-Adenosyl-L-homocysteine + 5-Methylcytosine in DNA (R04858, EC 2.1.1.37). Catalysed by DNA (cytosine-5)-methyltransferase 1: ngoBIM (NO713_01283), xorIIM (NO713_01354), hphIAM (NO713_01397), hgiDIIM (NO713_01839), hindVM (NO713_02254), nmeDIMP (NO713_02933), banIM (NO713_03428), ddeIM (NO713_03944), ngoFVIIM (NO713_03951), hphIAM (NO713_04201), hgiDIM (NO713_04701), dsaVM (NO713_04709), ngoBIM (NO713_05185).
Step 3: S-Adenosyl-L-homocysteine <=> L-Homocysteine. S-Adenosyl-L-homocysteine + H2O <=> Adenosine + L-Homocysteine (R00192, EC 3.13.2.1). Catalysed by adenosylhomocysteinase: ahcY (NO713_05186).
Step 4: L-Serine + L-Homocysteine <=> L-Cystathionine. Reaction R01290. No gene is listed for this step.

Reaction sequence 71 (genes listed for only part of it):
Step 1: Tetrahydrofolate <=> 5,10-Methylenetetrahydrofolate. Reaction R00945 (glyA), as in step 6 of reaction sequence 51.
Step 2: 5,10-Methylenetetrahydrofolate <=> 5,10-Methenyltetrahydrofolate. 5,10-Methylenetetrahydrofolate + NADP+ <=> 5,10-Methenyltetrahydrofolate + NADPH (R01220, EC 1.5.1.5). Catalysed by methylenetetrahydrofolate dehydrogenase (NADP+) / methenyltetrahydrofolate cyclohydrolase: folD (NO713_00092).
Step 3: 5,10-Methenyltetrahydrofolate <=> 10-Formyltetrahydrofolate. 5,10-Methenyltetrahydrofolate + H2O <=> 10-Formyltetrahydrofolate + H+ (R01655, EC 3.5.4.9). Catalysed by methylenetetrahydrofolate dehydrogenase (NADP+) / methenyltetrahydrofolate cyclohydrolase: folD.
Step 4: 10-Formyltetrahydrofolate <=> Tetrahydrofolate. Reaction R00943. No gene is listed for this step.

Reaction sequence 72:
Step 1: Phosphoenolpyruvate <=> Oxaloacetate. Reaction R00345 (ppc), as in step 1 of reaction sequence 44.
Step 2: Oxaloacetate <=> L-Aspartate. L-Aspartate + 2-Oxoglutarate <=> Oxaloacetate + L-Glutamate (R00355, EC 2.6.1.1). Catalysed by aspartate aminotransferase: aspC.
Step 3: L-Aspartate <=> Oxaloacetate. Reaction R00355 (aspC), as in step 2 of reaction sequence 72.
Step 4: Oxaloacetate <=> Phosphoenolpyruvate. ATP + Oxaloacetate <=> ADP + Phosphoenolpyruvate + CO2 (R00341, EC 4.1.1.49). Catalysed by phosphoenolpyruvate carboxykinase (ATP): pckA1 (NO713_03350).

Reaction sequence 73 (genes listed for only part of it):
Step 1: Pyruvate <=> (R)-2-Methylmalate. Reaction R07399. No gene is listed for this step.
Step 2: (R)-2-Methylmalate <=> 2-Methylmaleate. (R)-2-Methylmalate <=> 2-Methylmaleate + H2O (R03896, EC 4.2.1.35). Catalysed by 3-isopropylmalate/(R)-2-methylmalate dehydratase large subunit: leuC; 3-isopropylmalate/(R)-2-methylmalate dehydratase small subunit: leuD.
Step 3: 2-Methylmaleate <=> D-erythro-3-Methylmalate. 2-Methylmaleate + H2O <=> D-erythro-3-Methylmalate (R03898, EC 4.2.1.35). Catalysed by 3-isopropylmalate/(R)-2-methylmalate dehydratase large subunit: leuC; 3-isopropylmalate/(R)-2-methylmalate dehydratase small subunit: leuD.
Step 4: D-erythro-3-Methylmalate <=> 2-Oxobutanoate. 2-Oxobutanoate + CO2 + NADH + H+ <=> D-erythro-3-Methylmalate + NAD+ (R00994, EC 1.1.1.85). Catalysed by 3-isopropylmalate dehydrogenase: leuB.

Reaction sequence 74 (genes listed for only part of it):
Step 1: Triacylglycerol <=> 1,2-Diacyl-sn-glycerol. Triacylglycerol + H2O <=> 1,2-Diacyl-sn-glycerol + Fatty acid (R02250, EC 3.1.1.3). Catalysed by triacylglycerol lipase: estB (NO713_03595).
Step 2: 1,2-Diacyl-sn-glycerol <=> 1-Acylglycerol. 1,2-Diacyl-sn-glycerol + H2O <=> 1-Acylglycerol + Fatty acid (R02687, EC 3.1.1.3). Catalysed by triacylglycerol lipase: estB.
Step 3: 1-Acylglycerol <=> Glycerol. Reaction R01351. No gene is listed for this step.

Reaction sequence 75 (genes listed for only part of it):
Step 1: D-Galactose <=> alpha-D-Galactose. Reaction R10619. No gene is listed for this step.
Step 2: alpha-D-Galactose <=> alpha-D-Galactose 1-phosphate. Reaction R01092. No gene is listed for this step.
Step 3: alpha-D-Galactose 1-phosphate + UDP-glucose <=> UDP-alpha-D-galactose + D-Glucose 1-phosphate. UDP-glucose + alpha-D-Galactose 1-phosphate <=> D-Glucose 1-phosphate + UDP-alpha-D-galactose (R00955, EC 2.7.7.12). Catalysed by UDPglucose--hexose-1-phosphate uridylyltransferase: NO713_03614.
Step 4: UDP-alpha-D-galactose <=> UDP-glucose. UDP-glucose <=> UDP-alpha-D-galactose (R00291, EC 5.1.3.2). Catalysed by UDP-glucose 4-epimerase: NO713_01739, galE (NO713_05178).

Reaction sequence 76 (genes listed for only part of it):
Step 1: sn-Glycerol 3-phosphate <=> 1-Acyl-sn-glycerol 3-phosphate. Reaction R00851. No gene is listed for this step.
Step 2: 1-Acyl-sn-glycerol 3-phosphate <=> Phosphatidate. Phosphatidate + CoA <=> 1-Acyl-sn-glycerol 3-phosphate + Acyl-CoA (R02241, EC 2.3.1.51). Catalysed by 1-acyl-sn-glycerol-3-phosphate acyltransferase: plsC (NO713_02438).
Step 3: Phosphatidate <=> 1,2-Diacyl-sn-glycerol. Reaction R02239. No gene is listed for this step.
Step 4: 1,2-Diacyl-sn-glycerol <=> Triacylglycerol. Triacylglycerol + CoA <=> 1,2-Diacyl-sn-glycerol + Acyl-CoA (R02251, EC 2.3.1.20). Catalysed by diacylglycerol/phytol O-acyltransferase: NO713_03198.

Reaction sequence 77:
Step 1: Starch <=> D-Glucose 1-phosphate. Starch + Orthophosphate <=> Amylose + D-Glucose 1-phosphate (R02111, EC 2.4.1.1). Catalysed by glycogen phosphorylase: glgP (NO713_00539), glgP (NO713_01180); 4-alpha-glucanotransferase: malQ (NO713_02571), malQ (NO713_04543).
Step 2: D-Glucose 1-phosphate <=> D-Glucose 6-phosphate (R08639, EC 5.4.2.2). Catalysed by phosphoglucomutase: pgm.

Reaction sequence 78 (genes listed for only part of it):
Step 1: UDP-N-acetyl-alpha-D-glucosamine <=> UDP-N-acetyl-2-amino-2-deoxy-D-glucuronate. UDP-N-acetyl-alpha-D-glucosamine + 2 NAD+ + H2O <=> UDP-N-acetyl-2-amino-2-deoxy-D-glucuronate + 2 NADH + 2 H+ (R00421, EC 1.1.1.136). Catalysed by UDP-N-acetyl-D-glucosamine/UDP-N-acetyl-D-galactosamine dehydrogenase: capL (NO713_04392); UDP-N-acetyl-D-glucosamine dehydrogenase: wbpA (NO713_02407).
Step 2: UDP-N-acetyl-2-amino-2-deoxy-D-glucuronate <=> UDP-N-acetyl-D-galactosaminuronic acid. Reaction R08706. No gene is listed for this step.
Step 3: From the substrate of step 1: UDP-N-acetyl-alpha-D-glucosamine <=> UDP-N-acetyl-D-galactosamine. Reaction R00418. No gene is listed for this step.
Step 4: UDP-N-acetyl-D-galactosamine <=> UDP-N-acetyl-D-galactosaminuronic acid. UDP-N-acetyl-D-galactosamine + 2 NAD+ + H2O <=> UDP-N-acetyl-D-galactosaminuronic acid + 2 NADH + 2 H+ (R06894, EC 1.1.1.-). Catalysed by UDP-N-acetyl-D-glucosamine/UDP-N-acetyl-D-galactosamine dehydrogenase: capL.

Further reactions:
3-Oxohexanoyl-CoA <=> Butanoyl-CoA + Acetyl-CoA. Acetyl-CoA + Butanoyl-CoA <=> CoA + 3-Oxohexanoyl-CoA (R01177, EC 2.3.1.9). Catalysed by acetyl-CoA C-acetyltransferase: phaA (NO713_03272).
Acetoacetyl-CoA <=> Acetyl-CoA. 2 Acetyl-CoA <=> CoA + Acetoacetyl-CoA (R00238, EC 2.3.1.9). Catalysed by acetyl-CoA C-acetyltransferase: phaA.
trans,trans-Farnesyl diphosphate <=> Presqualene diphosphate. 2 trans,trans-Farnesyl diphosphate <=> Diphosphate + Presqualene diphosphate (R00702, EC 2.5.1.21). Catalysed by farnesyl-diphosphate farnesyltransferase: NO713_01753.
Presqualene diphosphate <=> Squalene. Presqualene diphosphate + NADPH + H+ <=> Diphosphate + Squalene + NADP+ (R02872, EC 2.5.1.21). Catalysed by farnesyl-diphosphate farnesyltransferase: NO713_01753.
Acetaldehyde <=> Acetyl-CoA. Acetaldehyde + CoA + NAD+ <=> Acetyl-CoA + NADH + H+ (R00228, EC 1.2.1.10). Catalysed by acetaldehyde dehydrogenase / alcohol dehydrogenase: adhE (NO713_00670).
Pyruvate <=> Phosphoenolpyruvate. ATP + Pyruvate + H2O <=> AMP + Phosphoenolpyruvate + Orthophosphate (R00199, EC 2.7.9.2). Catalysed by pyruvate, water dikinase: ppsA (NO713_00876), ppsA (NO713_03757), pps (NO713_04680), ppsA (NO713_05478).
2-Oxoglutarate + Acetyl-CoA <=> (R)-2-Hydroxybutane-1,2,4-tricarboxylate. Acetyl-CoA + H2O + 2-Oxoglutarate <=> (R)-2-Hydroxybutane-1,2,4-tricarboxylate + CoA (R00271, EC 2.3.3.14). Catalysed by homocitrate synthase NifV: nifV1 (NO713_02601).
Acetoacetyl-CoA <=> (R)-3-Hydroxybutanoyl-CoA. (R)-3-Hydroxybutanoyl-CoA + NADP+ <=> Acetoacetyl-CoA + NADPH + H+ (R01977, EC 1.1.1.36). Catalysed by acetoacetyl-CoA reductase: phaB (NO713_03273).

This pathway is Metabolic pathways - Planktothrix pseudagardhii.
KEGG pathway ppsu01100
